1018_or_mb1_mdr_rdr_dp_mb2_lib_bz_fix (JorgeAEP/JorgeEspejel_MasterThesis): Lysine metabolism
Organism: an organism or community that the file does not name
12 reactions and 12 genes.
The model file names no subsystems; reactions are grouped by the subsystem or pathway that their identifiers have in BiGG, VMH, KEGG or MetaCyc, so a group may be only a fragment of its pathway.

- FAD + H2O + D-Lysine -> FADH2 + Ammonium + 6-Amino-2-oxohexanoate in the cytosol. D Amino acid dehydrogenase, encoded by ALHEKM_03081 or ALHEKM_03099 or ALHEKM_03158.
- 6-Amino-2-oxohexanoate -> Delta1-Piperideine-2-carboxylate + H2O in the cytosol. PPD2CSPp spontaneous cyclization reaction, spontaneous (no gene).
- Delta1-Piperideine-2-carboxylate + H+ + NADPH -> L-pipecolic acid; piperidine-2-carboxylic acid + NADP+ in the cytosol. L PipecolateNADP 2 oxidoreductase (EC 1.5.1.1, 1.5.1.21, 1.5.1.25), no gene assigned.
- L-pipecolic acid; piperidine-2-carboxylic acid + O2 -> Hydrogen peroxide + H+ + 2,3,4,5-Tetrahydropyridine-2-carboxylate in the cytosol. L Pipecolateoxygen 1 6 oxidoreductase (EC 1.5.3.7), encoded by ALHEKM_04599.
- H2O + H+ + 2,3,4,5-Tetrahydropyridine-2-carboxylate <-> L 2 Aminoadipate 6 semialdehyde in the cytosol. AAPSAS (EC 1.2.1.31, 1.4.1.18), spontaneous (no gene).
- L 2 Aminoadipate 6 semialdehyde + H2O + NAD+ -> L 2 Aminoadipate + 2 H+ + NADH in the cytosol. L-aminoadipate-semialdehyde dehydrogenase (NADH) (EC 1.2.1.31), encoded by ALHEKM_06941.
- 2 Oxoadipate + L-Glutamate <-> L 2 Aminoadipate + 2-Oxoglutarate in the cytosol. 2 aminoadipate transaminase (EC 2.6.1.39), encoded by ALHEKM_03465 or ALHEKM_06748.
- 5-Aminopentanoate + 2-Oxoglutarate <-> L-Glutamate + 5-Oxopentanoate in the cytosol. 5-aminopentanoate:2-oxoglutarate aminotransferase (EC 2.6.1.48), encoded by ALHEKM_02966.
- H2O + NAD+ + 5-Oxopentanoate <-> Glutarate + 2 H+ + NADH in the cytosol. Glutarate-semialdehyde:NAD+ oxidoreductase (EC 1.2.1.20), encoded by ALHEKM_07312.
- 2-Oxoglutarate + Glutarate + O2 -> (S)-2-Hydroxyglutarate + CO2 + Succinate in the cytosol. Glutarate hydroxylase, no gene assigned.
- S-Glutaryldihydrolipoamide + CoA <-> Dihydrolipoamide + Glutaryl-CoA mitochondria in the cytosol. Glutaryl CoAdihydrolipoamide S succinyltransferase (EC 2.3.1.61), encoded by ALHEKM_04064 or ALHEKM_04065.
- FAD + H+ + Glutaryl-CoA mitochondria -> Crotonoyl-CoA + CO2 + FADH2 in the cytosol. Glutaryl-CoA dehydrogenase (citosol) (EC 1.3.8.6, 1.3.99.7), encoded by ALHEKM_06761.

Genes: ALHEKM_06941, ALHEKM_03465, ALHEKM_06748, ALHEKM_02966, ALHEKM_03081, ALHEKM_03099, ALHEKM_03158, ALHEKM_04064, ALHEKM_04065, ALHEKM_06761, ALHEKM_04599, ALHEKM_07312